Vitamin B6 metabolism in Enterococcus faecalis
Subsystem of 657310.3 (emmamglass/PATHGENN), a genome-scale metabolic model of Enterococcus faecalis. It holds 7 reactions and 5 genes.
The model file names no subsystems; reactions are grouped by the subsystem or pathway that their identifiers have in BiGG, VMH, KEGG or MetaCyc, so a group may be only a fragment of its pathway.
Gene identifiers with a prefix, such as efl:EF62_2331, appear to be sequence matches in KEGG and can belong to other species.

1. 2.7.1.35 (Plastidal), EC 2.7.1.-
   Pyridoxol + ATP ⇌ Pyridoxine phosphate + ADP + H+  (cytosol)
   Genes: efl:EF62_2331 or efa:EF0202

2. 2.7.1.35 (Plastidal)
   PM + ATP ⇌ Pyridoxamine phosphate + ADP + H+  (cytosol)
   Genes: efl:EF62_2331 or efa:EF0202

3. NAD-dependent threonine 4-phosphate dehydrogenase, EC 1.1.1.262
   4-(Phosphonooxy)-threonine + NAD ⇌ 2-Amino-3-oxo-4-phosphonooxybutyrate + NADH + H+  (cytosol)
   Genes: rhj:HZY79_12550

4. rxn05116
   H+ + 2-Amino-3-oxo-4-phosphonooxybutyrate → 3-Amino-2-oxopropyl phosphate + CO2  (cytosol)
   Genes: rhj:HZY79_12550

5. O-Phospho-4-hydroxy-L-threonine phospho-lyase (adding water), EC 4.2.3.1
   H2O + 4-(Phosphonooxy)-threonine → 4-Hydroxy-L-threonine + Phosphate  (cytosol)
   Genes: efi:OG1RF_11852

6. PYRIDOXINE-4-DEHYDROGENASE-RXN, EC 1.1.1.65
   NADP + Pyridoxol ⇌ NADPH + H+ + Pyridoxal  (cytosol)
   Genes: ooe:OEOE_0510

7. Rxnbwi-11.D, EC 2.7.1.35
   Pyridoxal + ATP ⇌ Pyridoxal phosphate + ADP + H+  (cytosol)
   Genes: efl:EF62_2331 or efa:EF0202